One subsystem of SRR9205720.asm1 (Gibbons-Lab/2021_microbiome_course_data), a genome-scale metabolic model of an organism or community that the file does not name: 3 reactions and 3 genes.
The model file names no subsystems; reactions are grouped by the subsystem or pathway that their identifiers have in BiGG, VMH, KEGG or MetaCyc, so a group may be only a fragment of its pathway.

1. Acetolactate synthase (step 2)
   2-(alpha-Hydroxyethyl)thiamine diphosphate + Pyruvate -> (S)-2-Acetolactate + Thiamine diphosphate  (cytosol)
   Genes: k141_18_32 or k141_34_143

2. Ketol-acid reductoisomerase
   (S)-2-Aceto-2-hydroxybutanoate -> (R)-3-Hydroxy-3-methyl-2-oxopentanoate  (cytosol)
   Genes: k141_34_140

3. Ketol-acid reductoisomerase, (R)-2,3-Dihydroxy-3-methylpentanoate forming
   (R)-3-Hydroxy-3-methyl-2-oxopentanoate + H+ + NADPH -> (R)-2,3-Dihydroxy-3-methylpentanoate + NADP+  (cytosol)
   Genes: k141_34_140

Genes: k141_18_32, k141_34_143, k141_34_140

Subsystem: Amino acid metabolism: Valine, Leucine and Isoleucine biosynthesis